One subsystem of Model Exported from COBRA Toolbox (emilpaulitz/PCM), a genome-scale metabolic model of Arabidopsis thaliana: 3 reactions and 4 genes.

1. (spontaneous)
   L-glutamic <=> H2O, water + H+, proton + (S)-1-pyrroline-5-carboxylate  (chloroplast)

2. L-arginine amidinohydrolase, EC 3.5.3.1
   H2O, water + L-Arginine <=> L-Ornithine + Urea  (chloroplast)
   Genes: ARGAH2 [At4g08870]
   Note: Imported from aragem model, gpr from Uniprot

3. L-ornithine:2-oxo-acid aminotransferase, EC 2.6.1.13
   alpha-Ketoglutarate, 2-Oxoglutarate + L-Ornithine + H+, proton <=> Glutamate + L-glutamic  (chloroplast)
   Genes: GRMZM2G119583_T02.CDS or GRMZM2G119583_T01.CDS or GRMZM2G005973_T01.CDS
   Note: Evidence and GPR from Uniprot or BRENDA

Subsystem: MetaCyc:L-Ndelta-acetylornithine biosynthesis